One subsystem of 2702.499 (emmamglass/bacterialvaginosis_interactions), a genome-scale metabolic model of Gardnerella vaginalis: 9 reactions and 7 genes.
The model file names no subsystems; reactions are grouped by the subsystem or pathway that their identifiers have in BiGG, VMH, KEGG or MetaCyc, so a group may be only a fragment of its pathway.
The model names genes by KEGG entries, such as gvh:HMPREF9231_0309. These are probably homologs, not this organism's own genes.

1. CoA:apo-[acyl-carrier-protein] pantetheinephosphotransferase, EC 2.7.8.-, 2.7.8.7
   apo-ACP + CoA <=> Adenosine 3-5-bisphosphate + ACP  (cytosol)
   Genes: gvh:HMPREF9231_0309

2. ATP:pantothenate 4'-phosphotransferase, EC 2.7.1.33, 2.7.1.34
   Pantetheine + ATP <=> Phosphopantetheine + ADP + H+  (cytosol)
   Genes: gvh:HMPREF9231_0649

3. Pantetheine-Phosphate Adenylyltransferase, EC 2.7.7.3
   Phosphopantetheine + ATP => Dephospho-CoA + PPi  (cytosol)
   Genes: gvh:HMPREF9231_0402

4. Dephospho-Coa Kinase, EC 2.7.1.24
   ATP + Dephospho-CoA => ADP + CoA + H+  (cytosol)
   Genes: gvg:HMPREF0421_20978 or gvh:HMPREF9231_0594

5. ATP:pantothenate 4'-phosphotransferase, EC 2.7.1.33
   N-Pantothenoylcysteine + ATP <=> (R)-4'-Phosphopantothenoyl-L-cysteine + ADP + H+  (cytosol)
   Genes: gvh:HMPREF9231_0649

6. Acetolactate Synthase, EC 2.2.1.6
   2 Pyruvate + H+ => ALCTT + CO2  (cytosol)
   Genes: gvh:HMPREF9231_0674

7. (R)-Pantoate:NADP+ 2-oxidoreductase, EC 1.1.1.169
   Pantoate + NADP <=> 2-Dehydropantoate + NADPH + H+  (cytosol)
   Genes: gvg:HMPREF0421_20203

8. (R)-pantetheine amidohydrolase, EC 3.5.1.92
   H2O + Pantetheine <=> PAN + Cysteamine  (cytosol)

9. ATP:pantothenate 4'-phosphotransferase, EC 2.7.1.33
   PAN + ATP <=> 4-phosphopantothenate + ADP + H+  (cytosol)
   Genes: gvh:HMPREF9231_0649

Subsystem: Pantothenate and CoA biosynthesis